Alanine, aspartate and glutamate metabolism - Campylobacter jejuni 32488
KEGG pathway cjz00250
Organism: Campylobacter jejuni 32488 (Prokaryotes > Bacteria > Campylobacterota > Campylobacter)
Genes are placed on KEGG's reference pathway by orthology. The organism may not use every step.
Class: Metabolism > Amino acid metabolism

[Reactions]
* L-Glutamate <=> Ammonia + 2-Oxoglutarate. L-Glutamate + NADP+ + H2O <=> 2-Oxoglutarate + Ammonia + NADPH + H+ (R00248, EC 1.4.1.13). Catalysed by glutamate synthase (NADPH) large chain: M635_04390; glutamate synthase (NADPH) small chain: M635_04400.
* L-Glutamine + 2-Oxoglutarate => L-Glutamate. 2 L-Glutamate + NADP+ <=> L-Glutamine + 2-Oxoglutarate + NADPH + H+ (R00114, EC 1.4.1.13). Catalysed by glutamate synthase (NADPH) large chain: M635_04390; glutamate synthase (NADPH) small chain: M635_04400.
* L-Glutamate => L-Glutamine. ATP + L-Glutamate + Ammonia <=> ADP + Orthophosphate + L-Glutamine (R00253, EC 6.3.1.2). Catalysed by glutamine synthetase: glnA (M635_07825).
* L-Glutamine => Ammonia + L-Glutamate. L-Glutamine + H2O <=> L-Glutamate + Ammonia (R00256, EC 3.5.1.2, 6.3.5.5). Catalysed by carbamoyl-phosphate synthase large subunit: M635_05670; carbamoyl-phosphate synthase small subunit: M635_03160; phosphoribosylformylglycinamidine synthase subunit PurQ / glutaminase: M635_06935.
* L-Glutamine => Carbamoyl phosphate. 2 ATP + L-Glutamine + HCO3- + H2O <=> 2 ADP + Orthophosphate + L-Glutamate + Carbamoyl phosphate (R00575, EC 6.3.5.5). Catalysed by carbamoyl-phosphate synthase large subunit: M635_05670; carbamoyl-phosphate synthase small subunit: M635_03160.
* L-Glutamine => D-Glucosamine 6-phosphate. L-Glutamine + D-Fructose 6-phosphate <=> L-Glutamate + D-Glucosamine 6-phosphate (R00768, EC 2.6.1.16). Catalysed by glutamine---fructose-6-phosphate transaminase (isomerizing): M635_02530.
* L-Glutamine => 5-Phosphoribosylamine. 5-Phosphoribosylamine + Diphosphate + L-Glutamate <=> L-Glutamine + 5-Phospho-alpha-D-ribose 1-diphosphate + H2O (R01072, EC 2.4.2.14). Catalysed by amidophosphoribosyltransferase: M635_05310.
* (S)-1-Pyrroline-5-carboxylate <=> L-Glutamate. (S)-1-Pyrroline-5-carboxylate + NAD+ + 2 H2O <=> L-Glutamate + NADH + H+ (R00707, EC 1.2.1.88). Catalysed by RHH-type transcriptional regulator, proline utilization regulon repressor / proline dehydrogenase / delta 1-pyrroline-5-carboxylate dehydrogenase: M635_03205.
* (S)-1-Pyrroline-5-carboxylate <=> L-Glutamate. (S)-1-Pyrroline-5-carboxylate + NADP+ + 2 H2O <=> L-Glutamate + NADPH + H+ (R00708, EC 1.2.1.88). Catalysed by RHH-type transcriptional regulator, proline utilization regulon repressor / proline dehydrogenase / delta 1-pyrroline-5-carboxylate dehydrogenase: M635_03205.
* L-Aspartate <=> Oxaloacetate. L-Aspartate + 2-Oxoglutarate <=> Oxaloacetate + L-Glutamate (R00355, EC 2.6.1.1). Catalysed by aspartate aminotransferase: M635_08115.
* L-Asparagine => L-Aspartate. L-Asparagine + H2O <=> L-Aspartate + Ammonia (R00485, EC 3.5.1.1). Catalysed by L-asparaginase: ansB (M635_04505).
* L-Aspartate => Fumarate. L-Aspartate <=> Fumarate + Ammonia (R00490, EC 4.3.1.1). Catalysed by aspartate ammonia-lyase: aspA (M635_04780).
* L-Aspartate => N6-(1,2-Dicarboxyethyl)-AMP. GTP + IMP + L-Aspartate <=> GDP + Orthophosphate + N6-(1,2-Dicarboxyethyl)-AMP (R01135, EC 6.3.4.4). Catalysed by adenylosuccinate synthase: M635_03180.
* N6-(1,2-Dicarboxyethyl)-AMP => Fumarate. N6-(1,2-Dicarboxyethyl)-AMP <=> Fumarate + AMP (R01083, EC 4.3.2.2). Catalysed by adenylosuccinate lyase: M635_04475.
* L-Aspartate => N-Carbamoyl-L-aspartate. Carbamoyl phosphate + L-Aspartate <=> Orthophosphate + N-Carbamoyl-L-aspartate (R01397, EC 2.1.3.2). Catalysed by aspartate carbamoyltransferase catalytic subunit: M635_01195.
* L-Aspartate => N-(L-Arginino)succinate. ATP + L-Citrulline + L-Aspartate <=> AMP + Diphosphate + N-(L-Arginino)succinate (R01954, EC 6.3.4.5). Catalysed by argininosuccinate synthase: M635_07655.
* N-(L-Arginino)succinate => Fumarate. N-(L-Arginino)succinate <=> Fumarate + L-Arginine (R01086, EC 4.3.2.1). Catalysed by argininosuccinate lyase: M635_00115.
